1515746.3 (emmamglass/ProbioticsAndWomensHealth): Tyrosine metabolism
Organism: Shewanella mangrovi
5 reactions and 14 genes.
The model file names no subsystems; reactions are grouped by the subsystem or pathway that their identifiers have in BiGG, VMH, KEGG or MetaCyc, so a group may be only a fragment of its pathway.
Identifiers like salg:BS332_13355 are KEGG genes, often of other species, which seem to stand in for this genome's matching genes.

- 3,4-Dihydroxymandelaldehyde + NADH + H+ <-> 3,4-Dihydroxyphenylethyleneglycol + NAD in the cytosol. 3,4-Dihydroxyphenylglycolaldehyde Reductase (EC 1.1.1.1), encoded by salg:BS332_13355 or psos:POS17_2174 or bsm:BSM4216_0410 or hya:HY04AAS1_1631 or reh:H16_B1699 or salg:BS332_19575 or salg:BS332_18245 or bxe:Bxe_C1266 or ncl:C5F47_06625.
- 3-Fumarylpyruvate + H2O -> Pyruvate + H+ + Fumarate in the cytosol. 3-Fumarylpyruvate Fumarylhydrolase (EC 3.7.1.-, 3.7.1.20, 3.7.1.5), encoded by rdi:CMV14_13110.
- L-Dopa + O2 -> 4-(L-Alanin-3-yl)-2-hydroxy-cis,cis-muconate 6-semialdehyde + H+ in the cytosol. 3,4-Dihydroxy-L-Phenylalanine:Oxygen 4,5-Oxidoreductase (Recyclizing) (EC 1.13.11.-, 1.13.11.29), encoded by sdn:Sden_0781 or mtv:RVBD_0781.
- 4-Hydroxyphenylacetaldehyde + NADH + H+ <-> Tyrosol + NAD in the cytosol. 4-Hydroxyphenylethanol:NAD+ oxidoreductase (EC 1.1.1.1, 1.1.1.90), encoded by slm:BIZ42_07025.
- 5-Carboxymethyl-2-hydroxymuconate <-> 5-Carboxy-2-oxohept-3-enedioate in the cytosol. 5-Carboxymethyl-2-Hydroxymuconate Delta2,Delta4-2-Oxo,Delta3-Isomerase (EC 5.3.3.10), encoded by salg:BS332_19800.

Genes: salg:BS332_13355, psos:POS17_2174, bsm:BSM4216_0410, hya:HY04AAS1_1631, reh:H16_B1699, salg:BS332_19575, salg:BS332_18245, bxe:Bxe_C1266, ncl:C5F47_06625, rdi:CMV14_13110, sdn:Sden_0781, mtv:RVBD_0781, slm:BIZ42_07025, salg:BS332_19800